A KEGG organism pathway
Organism: Spiroplasma mirum GNAT3597 (Prokaryotes > Bacteria > Mycoplasmatota > Spiroplasma)
Genes are placed on KEGG's reference pathway by orthology. The organism may not use every step.

## Genes
  rpoB (SATRI_v1c00630): DNA-directed RNA polymerase subunit beta [K03043; EC 2.7.7.6]
  rpoC (SATRI_v1c00640): DNA-directed RNA polymerase subunit beta' [K03046; EC 2.7.7.6]
  rpoA (SATRI_v1c03410): DNA-directed RNA polymerase subunit alpha [K03040; EC 2.7.7.6]

The pathway described above: RNA polymerase - Spiroplasma mirum GNAT3597
KEGG pathway satr03020
Class: Genetic Information Processing > Transcription
